29388.310 (emmamglass/ProbioticsAndWomensHealth): Nicotinate and nicotinamide metabolism
Organism: Staphylococcus capitis
16 reactions and 21 genes.
The model file names no subsystems; reactions are grouped by the subsystem or pathway that their identifiers have in BiGG, VMH, KEGG or MetaCyc, so a group may be only a fragment of its pathway.
Gene identifiers with a prefix, such as pmar:B0X71_17605, appear to be sequence matches in KEGG and can belong to other species.

1. Maleamate Amidohydrolase, EC 3.5.1.107
   Maleate + NH3 <=> Maleamate + H2O  (cytosol)
   Genes: pmar:B0X71_17605

2. Rxnbwi-19.X, EC 2.7.1.23
   ATP + NAD <=> NADP + ADP + H+  (cytosol)
   Genes: scap:AYP1020_0265

3. NAD diphosphatase, EC 3.6.1.22, 3.6.1.9
   H2O + NAD => AMP + 2 H+ + Nicotinamide ribonucleotide  (cytosol)
   Genes: acm:AciX9_2384

4. Atp:Nicotinamide-Nucleotide Adenylyltransferase, Nucleus, EC 2.7.7.1, 2.7.7.18
   Nicotinamide ribonucleotide + ATP <=> NAD + PPi  (cytosol)
   Genes: scap:AYP1020_0891 or smf:Smon_0517 or clt:CM240_1495 or mul:MUL_3692

5. ATP:N-ribosylnicotinamide 5'-phosphotransferase, EC 2.7.1.22
   N-Ribosylnicotinamide + ATP <=> ADP + H+ + Nicotinamide ribonucleotide  (cytosol)
   Genes: smf:Smon_0517

6. Nicotinamide ribonucleotide phosphohydrolase, EC 3.1.3.5
   H2O + Nicotinamide ribonucleotide <=> Phosphate + N-Ribosylnicotinamide  (cytosol)
   Genes: scap:AYP1020_2303 or sscz:RN70_09610 or bsm:BSM4216_1279 or bpus:UP12_04735 or cpip:CJF12_05395 or bih:BIP78_1623

7. N-ribosylnicotinamide ribohydrolase, EC 3.2.2.-, 3.2.2.1
   H2O + N-Ribosylnicotinamide => beta-D-Ribofuranose + H+ + Nicotinamide  (cytosol)
   Genes: scap:AYP1020_1458 or ppe:PEPE_0161

8. Nicotinamidase, EC 3.5.1.19, 3.5.1.4
   Nicotinamide + H2O <=> Niacin + NH3  (cytosol)
   Genes: dku:Desku_1472

9. Nicotinate Phosphoribosyltransferase, EC 2.4.2.11
   PPi + Nicotinate ribonucleotide <=> PRPP + Niacin  (cytosol)
   Genes: aaxa:NCTC10138_01451 or scap:AYP1020_1190

10. Nicotinate D-ribonucleoside:orthophosphate ribosyltransferase, EC 2.4.2.1
   Nicotinate D-ribonucleoside + Phosphate <=> H+ + Niacin + Ribose 1-phosphate  (cytosol)
   Genes: scap:AYP1020_1328

11. N-Ribosylnicotinamide:orthophosphate ribosyltransferase, EC 2.4.2.1
   Phosphate + N-Ribosylnicotinamide <=> H+ + Nicotinamide + Ribose 1-phosphate  (cytosol)
   Genes: scap:AYP1020_1328

12. Nicotinamide-D-ribonucleotide amidohydrolase, EC 3.5.1.42
   H2O + Nicotinamide ribonucleotide <=> NH3 + Nicotinate ribonucleotide  (cytosol)
   Genes: scap:AYP1020_0593

13. Atp:Nicotinamide-Nucleotide Adenylyltransferase, Nucleus, EC 2.7.7.1, 2.7.7.18
   Nicotinate ribonucleotide + ATP => Deamido-NAD + PPi  (cytosol)
   Genes: scap:AYP1020_0891 or smf:Smon_0517 or clt:CM240_1495 or mul:MUL_3692

14. Nad(+) Synthetase, EC 6.3.1.5, 6.3.5.1
   ATP + NH3 + Deamido-NAD => NAD + PPi + AMP + 2 H+  (cytosol)
   Genes: scap:AYP1020_1189

15. Deamino-NAD+ nucleotidohydrolase, EC 3.6.1.22, 3.6.1.9
   H2O + Deamido-NAD <=> AMP + 2 H+ + Nicotinate ribonucleotide  (cytosol)
   Genes: acm:AciX9_2384

16. Nicotinate D-ribonucleotide phosphohydrolase, EC 3.1.3.5
   H2O + Nicotinate ribonucleotide => Nicotinate D-ribonucleoside + Phosphate  (cytosol)
   Genes: scap:AYP1020_2303 or sscz:RN70_09610 or bsm:BSM4216_1279 or bpus:UP12_04735 or cpip:CJF12_05395 or bih:BIP78_1623

Genes: scap:AYP1020_0891, smf:Smon_0517, clt:CM240_1495, mul:MUL_3692, dku:Desku_1472, pmar:B0X71_17605, scap:AYP1020_0265, scap:AYP1020_1458, ppe:PEPE_0161, scap:AYP1020_2303, sscz:RN70_09610, bsm:BSM4216_1279, bpus:UP12_04735, cpip:CJF12_05395, bih:BIP78_1623, aaxa:NCTC10138_01451, scap:AYP1020_1190, scap:AYP1020_1328, scap:AYP1020_1189, scap:AYP1020_0593, acm:AciX9_2384